One subsystem of AGORA2 Streptococcus mutans KK21, a genome-scale metabolic model of Streptococcus mutans KK21, version 2.01: 32 reactions and 54 genes.

reaction | equation | compartment | EC | gene rule | PMID
6-phospho-beta-glucosidase | Water + Salicin 6-phosphate → 2-(Hydroxymethyl)phenol + D-Glucose 6-phosphate | cytosol | 3.2.1.86 | WP_002262239.1 or D817_RS05295 or D817_RS04750 or D817_RS02575 or WP_002262788.1 | -
alpha-D-Glucose 6-phosphate ketol-isomerase | D-Glucose 6-phosphate ⇌ beta-D-glucose 6-phosphate | cytosol | 5.3.1.9 | D817_RS08285 or WP_002262911.1 | -
beta-D-Glucose 6-phosphate ketol-isomerase | beta-D-glucose 6-phosphate ⇌ D-Fructose 6-phosphate | cytosol | 5.3.1.9 | D817_RS08285 or WP_002262911.1 | -
Phosphofructokinase | ATP + D-Fructose 6-phosphate → ADP + D-Fructose 1,6-bisphosphate + proton | cytosol | 2.7.1.11 | D817_RS04350 | -
Fructose-Bisphosphate Aldolase | D-Fructose 1,6-bisphosphate ⇌ Dihydroxyacetone phosphate + Glyceraldehyde 3-phosphate | cytosol | 4.1.2.13 | D817_RS09240 | -
Triose-Phosphate Isomerase | Dihydroxyacetone phosphate ⇌ Glyceraldehyde 3-phosphate | cytosol | 5.3.1.1 | D817_RS06455 | -
glyceraldehyde-3-phosphate dehydrogenase (NADP+) irreversible | Glyceraldehyde 3-phosphate + Water + Nicotinamide adenine dinucleotide phosphate → 3-Phospho-D-glycerate + 2 proton + Nicotinamide adenine dinucleotide phosphate - reduced | cytosol | - | D817_RS06615 | -
Phosphoglycerate Kinase | 3-Phospho-D-glycerate + ATP ⇌ 3-Phospho-D-glyceroyl phosphate + ADP | cytosol | 2.7.2.3 | WP_002279636.1 or D817_RS08030 | -
Glyceraldehyde-3-Phosphate Dehydrogenase | Glyceraldehyde 3-phosphate + Nicotinamide adenine dinucleotide + hydrogenphosphate ⇌ 3-Phospho-D-glyceroyl phosphate + proton + Nicotinamide adenine dinucleotide - reduced | cytosol | 1.2.1.12, 1.2.1.59 | D817_RS08035 | -
D-Glyceraldehyde-3-phosphate:NADP+ oxidoreductase(phosphorylating) | Glyceraldehyde 3-phosphate + Nicotinamide adenine dinucleotide phosphate + hydrogenphosphate ⇌ 3-Phospho-D-glyceroyl phosphate + proton + Nicotinamide adenine dinucleotide phosphate - reduced | cytosol | 1.2.1.13, 1.2.1.59 | D817_RS00170 | -
Phosphoglycerate Mutase | D-Glycerate 2-phosphate ⇌ 3-Phospho-D-glycerate | cytosol | 5.4.2.1, 5.4.2.11, 5.4.2.12 | D817_RS06980 or I6L88_RS05645 or WP_002262238.1 or I6L88_RS03910 or WP_002262237.1 or WP_002263410.1 | -
Fructose-Bisphosphatase | D-Fructose 1,6-bisphosphate + Water → D-Fructose 6-phosphate + hydrogenphosphate | cytosol | 3.1.3.11 | D817_RS03085 | -
Glucose-6-Phosphate Isomerase | D-Glucose 6-phosphate ⇌ D-Fructose 6-phosphate | cytosol | 5.3.1.9 | WP_002262911.1 or D817_RS08285 | -
Phosphoglucomutase | D-Glucose 1-phosphate ⇌ D-Glucose 6-phosphate | cytosol | 5.4.2.2, 5.4.2.5, 5.4.2.8 | WP_002262263.1 or D817_RS04860 | -
Salicin 6 phosphate glucohydrolase | Water + Salicin 6-phosphate → 2-(Hydroxymethyl)phenol + beta-D-glucose 6-phosphate | cytosol | 3.2.1.86 | (D817_RS04750 or D817_RS05295 or WP_002262788.1 or D817_RS02575 or WP_002262239.1) or (WP_002262239.1 or WP_002262788.1 or D817_RS02575 or D817_RS04750 or D817_RS05295) | -
Arbutin 6-phosphate glucohydrolase | Arbutin 6-phosphate + Water → D-Glucose 6-phosphate + Hydroquinone | cytosol | 3.2.1.86 | WP_002262239.1 or D817_RS04750 or D817_RS05295 or D817_RS02575 or WP_002262788.1 | -
Arbutin 6-phosphate glucohydrolase | Arbutin 6-phosphate + Water → beta-D-glucose 6-phosphate + Hydroquinone | cytosol | 3.2.1.86 | (D817_RS05295 or D817_RS04750 or WP_002262788.1 or D817_RS02575 or WP_002262239.1) or (WP_002262239.1 or D817_RS05295 or D817_RS04750 or WP_002262788.1 or D817_RS02575) | -
Acetyl Coenzyme A Synthetase | Acetate + ATP + Coenzyme A → Acetyl-CoA + AMP + Diphosphate | cytosol | 6.2.1.1 | - | -
pyruvate dehydrogenase (dihydrolipoamide) reversible | S-Acetyldihydrolipoamide + Coenzyme A ⇌ Acetyl-CoA + dihydrolipoamide | cytosol | 2.3.1.12 | D817_RS03370 or D817_RS09115 | -
pyruvate dehydrogenase (dihydrolipoamide dehydrogenase) | dihydrolipoamide + Nicotinamide adenine dinucleotide → proton + lipoamide + Nicotinamide adenine dinucleotide - reduced | cytosol | 1.8.1.4 | (WP_002309918.1 or WP_002263116.1) or D817_RS03355 or D817_RS09110 | -
alcohol dehydrogenase (ethanol) | Ethanol + Nicotinamide adenine dinucleotide ⇌ Acetaldehyde + proton + Nicotinamide adenine dinucleotide - reduced | cytosol | 1.1.1.1, 1.1.1.71 | (D817_RS01315 or D817_RS09035) or (D817_RS01315 or D817_RS09035) | -
6-phospho-beta-glucosidase | 6-Phospho-beta-D-glucosyl-(1,4)-D-glucose + Water → D-Glucose 6-phosphate + D-glucose | cytosol | 3.2.1.86 | (WP_002262239.1 or D817_RS05295 or D817_RS04750 or WP_002262788.1 or D817_RS02575) or (WP_002262239.1 or D817_RS02575 or WP_002262788.1 or D817_RS04750 or D817_RS05295) | -
aldose 1-epimerase (glucose), reversible | beta D-glucose ⇌ D-glucose | cytosol | 5.1.3.3 | D817_RS01755 or I6L88_RS00900 | -
Hexokinase (D-Glucose:ATP) | ATP + D-glucose → ADP + D-Glucose 6-phosphate + proton | cytosol | 2.7.1.1, 2.7.1.2 | D817_RS07215 or WP_002262061.1 | -
Enolase | D-Glycerate 2-phosphate ⇌ Water + Phosphoenolpyruvate | cytosol | 4.2.1.11 | D817_RS04085 or eno | -
Pyruvate Kinase | ADP + proton + Phosphoenolpyruvate → ATP + Pyruvate | cytosol | 2.7.1.40 | D817_RS04355 or pyk | -
L-Lactate Dehydrogenase | L-lactate + Nicotinamide adenine dinucleotide ⇌ proton + Nicotinamide adenine dinucleotide - reduced + Pyruvate | cytosol | 1.1.1.27 | (D817_RS04695 or I6L88_RS03870) or (I6L88_RS03870 or D817_RS04695) | -
fructose-1-phosphate kinase | ATP + D-Fructose 1-phosphate → ADP + D-Fructose 1,6-bisphosphate + proton | cytosol | 2.7.1.56 | ((pfkB or D817_RS09185 or pfkB or D817_RS05780) and (WP_002262465.1 or D817_RS09185 or D817_RS03045)) or (WP_002262879.1 or D817_RS05705) | -
glucose-1-phosphate adenylyltransferase | ATP + D-Glucose 1-phosphate + proton → ADP alpha-D-glucoside(2-) + Diphosphate | cytosol | 2.7.7.27 | D817_RS02855 and (D817_RS02850 or I6L88_RS02030) | -
ATPD-glucose 6-phosphotransferase | ATP + beta D-glucose → ADP + beta-D-glucose 6-phosphate + proton | cytosol | 2.7.1.1 | WP_002262061.1 or D817_RS07215 | -
Phosphoenolpyruvate Carboxykinase (GTP) | GTP + Oxaloacetate → Carbon dioxide + GDP + Phosphoenolpyruvate | cytosol | 4.1.1.32 | coaC or D817_RS04870 | -
Phosphofructokinase | ATP + D-Tagatose 6-phosphate → ADP + proton + D-Tagatose 1,6-biphosphate | cytosol | 2.7.1.11 | ((D817_RS09185 or pfkB or pfkB or D817_RS05780) and (D817_RS03045 or D817_RS09185 or WP_002262465.1)) or D817_RS04350 or (D817_RS05705 or WP_002262879.1) | -

Subsystem: Glycolysis/gluconeogenesis